SGB_006 (petemeng/metagenomics-best-practices): ethanol degradation II
Organism: an organism or community that the file does not name
44 reactions and 11 genes.

1. 2,5-dioxopentanoate:NADP+ 5-oxidoreductase, EC 1.2.1.3
   H2O + NADP + 2,5-Dioxopentanoate <-> 2 H+ + NADPH + 2-Oxoglutarate  (cytosol)
   Genes: SGB_006__k141_11288_1 or SGB_006__k141_14579_1 or SGB_006__k141_28413_9 or SGB_006__k141_37182_3 or SGB_006__k141_39141_5 or SGB_006__k141_42288_2 or SGB_006__k141_51712_3
   KEGG R00264; MetaNetX MNXR106443

2. Ethanol:NAD+ oxidoreductase, EC 1.1.1.1
   NAD + Ethanol <-> H+ + NADH + Acetaldehyde  (cytosol)
   Genes: SGB_006__k141_11288_1 or SGB_006__k141_39141_3 or SGB_006__k141_8422_6
   KEGG R00754; MetaNetX MNXR95725

3. Acetaldehyde:NAD+ oxidoreductase, EC 1.2.1.3
   H2O + NAD + Acetaldehyde -> 2 H+ + NADH + Acetate  (cytosol)
   Genes: SGB_006__k141_11288_1 or SGB_006__k141_14579_1 or SGB_006__k141_28413_9 or SGB_006__k141_37182_3 or SGB_006__k141_39141_5 or SGB_006__k141_42288_2 or SGB_006__k141_51712_3
   KEGG R00710; MetaNetX MNXR95749

4. Acetate:CoA ligase (AMP-forming), EC 6.2.1.1
   ATP + CoA + Acetate -> PPi + H+ + AMP + Acetyl-CoA  (cytosol)
   Genes: SGB_006__k141_45907_3 or SGB_006__k141_55120_1
   KEGG R00235; MetaNetX MNXR95413

5. ATP:acetate adenylyltransferase, EC 6.2.1.1
   ATP + Acetate -> PPi + Acetyl adenylate  (cytosol)
   Genes: SGB_006__k141_45907_3 or SGB_006__k141_55120_1
   KEGG R00316; MetaNetX MNXR105307

6. acetyl adenylate:CoA acetyltransferase, EC 6.2.1.1
   CoA + Acetyl adenylate -> H+ + AMP + Acetyl-CoA  (cytosol)
   Genes: SGB_006__k141_45907_3 or SGB_006__k141_55120_1
   KEGG R00236; MetaNetX MNXR105304

7. 3-aminopropanal:NAD+ oxidoreductase, EC 1.2.1.3
   2 H+ + NADH + beta-Alanine <-> H2O + NAD + 3-Aminopropanal  (cytosol)
   Genes: SGB_006__k141_11288_1 or SGB_006__k141_14579_1 or SGB_006__k141_28413_9 or SGB_006__k141_37182_3 or SGB_006__k141_39141_5 or SGB_006__k141_42288_2 or SGB_006__k141_51712_3
   KEGG R00904; MetaNetX MNXR95748

8. Glycerol:NAD+ oxidoreductase, EC 1.1.1.1
   NAD + Glycerol <-> H+ + NADH + D-Glyceraldehyde  (cytosol)
   Genes: SGB_006__k141_11288_1 or SGB_006__k141_39141_3 or SGB_006__k141_8422_6
   KEGG R01036; MetaNetX MNXR95709

9. D-Glyceraldehyde:NAD+ oxidoreductase, EC 1.2.1.3
   H2O + NAD + D-Glyceraldehyde -> 2 H+ + NADH + Glycerate  (cytosol)
   Genes: SGB_006__k141_11288_1 or SGB_006__k141_14579_1 or SGB_006__k141_28413_9 or SGB_006__k141_37182_3 or SGB_006__k141_39141_5 or SGB_006__k141_42288_2 or SGB_006__k141_51712_3
   KEGG R01752; MetaNetX MNXR100310

10. 4-Aminobutyraldehyde:NAD+ oxidoreductase, EC 1.2.1.3
   H2O + NADP + 4-Aminobutanal -> 2 H+ + NADPH + GABA  (cytosol)
   Genes: SGB_006__k141_11288_1 or SGB_006__k141_14579_1 or SGB_006__k141_28413_9 or SGB_006__k141_37182_3 or SGB_006__k141_39141_5 or SGB_006__k141_42288_2 or SGB_006__k141_51712_3
   KEGG R01986; MetaNetX MNXR94991

11. Retinol:NAD+ oxidoreductase, EC 1.1.1.1
   NAD + Retinol <-> H+ + NADH + Retinal  (cytosol)
   Genes: SGB_006__k141_11288_1 or SGB_006__k141_39141_3 or SGB_006__k141_8422_6
   KEGG R02124; MetaNetX MNXR103439

12. (R)-Mevalonate:NAD+ oxidoreductase, EC 1.1.1.1
   NADH + Mevaldate -> NAD + Mevalonic acid  (cytosol)
   Genes: SGB_006__k141_11288_1 or SGB_006__k141_39141_3 or SGB_006__k141_8422_6
   KEGG R02246; MetaNetX MNXR107403

13. Propane-1,3-diol:NAD+ 1-oxidoreductase, EC 1.1.1.1
   H+ + NADH + Propanal <-> NAD + Optal  (cytosol)
   Genes: SGB_006__k141_11288_1 or SGB_006__k141_39141_3 or SGB_006__k141_8422_6
   KEGG R02377; MetaNetX MNXR95727

14. 4-aminobutanal:NAD+ 1-oxidoreductase, EC 1.2.1.3
   H2O + NAD + 4-Aminobutanal -> 2 H+ + NADH + GABA  (cytosol)
   Genes: SGB_006__k141_11288_1 or SGB_006__k141_14579_1 or SGB_006__k141_28413_9 or SGB_006__k141_37182_3 or SGB_006__k141_39141_5 or SGB_006__k141_42288_2 or SGB_006__k141_51712_3
   KEGG R02549; MetaNetX MNXR95191

15. Phenylethylalcohol:NAD+ oxidoreductase, EC 1.1.1.1
   NAD + 2-phenylethanol <-> H+ + NADH + alpha-Tolualdehyde  (cytosol)
   Genes: SGB_006__k141_11288_1 or SGB_006__k141_39141_3 or SGB_006__k141_8422_6
   KEGG R02611; MetaNetX MNXR95722

16. Indole-3-acetaldehyde:NAD+ oxidoreductase, EC 1.2.1.3
   H2O + NAD + Indoleacetaldehyde <-> 2 H+ + NADH + Indoleacetate  (cytosol)
   Genes: SGB_006__k141_11288_1 or SGB_006__k141_14579_1 or SGB_006__k141_28413_9 or SGB_006__k141_37182_3 or SGB_006__k141_39141_5 or SGB_006__k141_42288_2 or SGB_006__k141_51712_3
   KEGG R02678; MetaNetX MNXR95744

17. 2-Propyn-1-al:NAD+ oxidoreductase, EC 1.2.1.3
   H2O + NAD + 2-Propyn-1-al <-> 2 H+ + NADH + Propynoate  (cytosol)
   Genes: SGB_006__k141_11288_1 or SGB_006__k141_14579_1 or SGB_006__k141_28413_9 or SGB_006__k141_37182_3 or SGB_006__k141_39141_5 or SGB_006__k141_42288_2 or SGB_006__k141_51712_3
   KEGG R02940; MetaNetX MNXR107839

18. D-Glucuronolactone:NAD+ oxidoreductase, EC 1.2.1.3
   2 H2O + NAD + Glucurone -> 3 H+ + NADH + D-Glucarate  (cytosol)
   Genes: SGB_006__k141_11288_1 or SGB_006__k141_14579_1 or SGB_006__k141_28413_9 or SGB_006__k141_37182_3 or SGB_006__k141_39141_5 or SGB_006__k141_42288_2 or SGB_006__k141_51712_3
   KEGG R02957; MetaNetX MNXR95753

19. 4-Trimethylammoniobutanal:NAD+ 1-oxidoreductase, EC 1.2.1.3
   H2O + NAD + 4-Trimethylammoniobutanal <-> 2 H+ + NADH + gamma-butyrobetaine  (cytosol)
   Genes: SGB_006__k141_11288_1 or SGB_006__k141_14579_1 or SGB_006__k141_28413_9 or SGB_006__k141_37182_3 or SGB_006__k141_39141_5 or SGB_006__k141_42288_2 or SGB_006__k141_51712_3
   KEGG R03283; MetaNetX MNXR108074

20. 3,4-Dihydroxyphenylacetaldehyde:NAD+ oxidoreductase, EC 1.2.1.3
   H2O + NAD + Protocatechuatealdehyde <-> 2 H+ + NADH + Homoprotocatechuate  (cytosol)
   Genes: SGB_006__k141_11288_1 or SGB_006__k141_14579_1 or SGB_006__k141_28413_9 or SGB_006__k141_37182_3 or SGB_006__k141_39141_5 or SGB_006__k141_42288_2 or SGB_006__k141_51712_3
   KEGG R03300; MetaNetX MNXR94831

21. (S)-Methylmalonate semialdehyde:NAD+ oxidoreductase, EC 1.2.1.3
   H2O + NAD + 3-Oxo-2-methylpropanoate <-> 2 H+ + NADH + Methylmalonate  (cytosol)
   Genes: SGB_006__k141_11288_1 or SGB_006__k141_14579_1 or SGB_006__k141_28413_9 or SGB_006__k141_37182_3 or SGB_006__k141_39141_5 or SGB_006__k141_42288_2 or SGB_006__k141_51712_3

22. Imidazole acetaldehyde:NAD+ oxidoreductase, EC 1.2.1.3
   H2O + NAD + Imidazole acetaldehyde <-> 2 H+ + NADH + 4-Imidazoleacetate  (cytosol)
   Genes: SGB_006__k141_11288_1 or SGB_006__k141_14579_1 or SGB_006__k141_28413_9 or SGB_006__k141_37182_3 or SGB_006__k141_39141_5 or SGB_006__k141_42288_2 or SGB_006__k141_51712_3
   KEGG R04065; MetaNetX MNXR95745

23. 4-Hydroxyphenylethanol:NAD+ oxidoreductase, EC 1.1.1.1
   NAD + Tyrosol <-> H+ + NADH + 4-Hydroxyphenylacetaldehyde  (cytosol)
   Genes: SGB_006__k141_11288_1 or SGB_006__k141_39141_3 or SGB_006__k141_8422_6
   KEGG R04304; MetaNetX MNXR108795

24. rxn03282, EC 1.1.1.1
   NAD + 5beta-Cholestane-3alpha,7alpha,26-triol <-> H+ + NADH + 3alpha,7alpha-Dihydroxy-5beta-cholestan-26-al  (cytosol)
   Genes: SGB_006__k141_11288_1 or SGB_006__k141_39141_3 or SGB_006__k141_8422_6
   KEGG R04805; MetaNetX MNXR109129

25. 3alpha,7alpha-Dihydroxy-5beta-cholestan-26-al:NAD+ oxidoreductase, EC 1.2.1.3
   H2O + NAD + 3alpha,7alpha-Dihydroxy-5beta-cholestan-26-al <-> 2 H+ + NADH + 3alpha,7alpha-Dihydroxy-5beta-cholestanate  (cytosol)
   Genes: SGB_006__k141_11288_1 or SGB_006__k141_14579_1 or SGB_006__k141_28413_9 or SGB_006__k141_37182_3 or SGB_006__k141_39141_5 or SGB_006__k141_42288_2 or SGB_006__k141_51712_3
   KEGG R04506; MetaNetX MNXR108934

26. 3,4-Dihydroxyphenylethyleneglycol:NAD+ oxidoreductase, EC 1.1.1.1
   NAD + 3,4-Dihydroxyphenylethyleneglycol <-> H+ + NADH + 3,4-Dihydroxymandelaldehyde  (cytosol)
   Genes: SGB_006__k141_11288_1 or SGB_006__k141_39141_3 or SGB_006__k141_8422_6
   KEGG R04880; MetaNetX MNXR94833

27. 3,4-Dihydroxymandelaldehyde:NAD+ oxidoreductase, EC 1.2.1.3
   H2O + NAD + 3,4-Dihydroxymandelaldehyde <-> 2 H+ + NADH + Dihydroxymandelic acid  (cytosol)
   Genes: SGB_006__k141_11288_1 or SGB_006__k141_14579_1 or SGB_006__k141_28413_9 or SGB_006__k141_37182_3 or SGB_006__k141_39141_5 or SGB_006__k141_42288_2 or SGB_006__k141_51712_3
   KEGG R04882; MetaNetX MNXR109188

28. 3-Methoxy-4-hydroxyphenylglycolaldehyde:NAD+ oxidoreductase, EC 1.2.1.3
   H2O + NAD + 3-Methoxy-4-hydroxyphenylglycolaldehyde <-> 2 H+ + NADH + Vanillylmandelic acid  (cytosol)
   Genes: SGB_006__k141_11288_1 or SGB_006__k141_14579_1 or SGB_006__k141_28413_9 or SGB_006__k141_37182_3 or SGB_006__k141_39141_5 or SGB_006__k141_42288_2 or SGB_006__k141_51712_3
   KEGG R04891; MetaNetX MNXR109196

29. 5-Hydroxyindoleacetaldehyde:NAD+ oxidoreductase, EC 1.2.1.3
   H2O + NAD + 5-Hydroxyindoleacetaldehyde <-> 2 H+ + NADH + 5-Hydroxyindoleacetate  (cytosol)
   Genes: SGB_006__k141_11288_1 or SGB_006__k141_14579_1 or SGB_006__k141_28413_9 or SGB_006__k141_37182_3 or SGB_006__k141_39141_5 or SGB_006__k141_42288_2 or SGB_006__k141_51712_3
   KEGG R04903; MetaNetX MNXR109205

30. N4-Acetylaminobutanal:NAD+ oxidoreductase, EC 1.2.1.3
   H2O + NAD + N4-Acetylaminobutanal <-> 2 H+ + NADH + 4-Acetamidobutanoate  (cytosol)
   Genes: SGB_006__k141_11288_1 or SGB_006__k141_14579_1 or SGB_006__k141_28413_9 or SGB_006__k141_37182_3 or SGB_006__k141_39141_5 or SGB_006__k141_42288_2 or SGB_006__k141_51712_3
   KEGG R05050; MetaNetX MNXR101805

31. Chloroacetaldehyde:NAD+ oxidoreductase, EC 1.2.1.3
   H2O + NAD + 2-Chloroethanal <-> 2 H+ + NADH + Chloroacetic acid  (cytosol)
   Genes: SGB_006__k141_11288_1 or SGB_006__k141_37182_3 or SGB_006__k141_39141_5 or SGB_006__k141_42288_2
   KEGG R05286; MetaNetX MNXR109457

32. 3-Methylbutanol:NAD(P) oxidoreductase, EC 1.1.1.1
   NAD + Isoamyl alcohol <-> H+ + NADH + 3-Methylbutanal  (cytosol)
   Genes: SGB_006__k141_11288_1 or SGB_006__k141_39141_3 or SGB_006__k141_8422_6
   MetaNetX MNXR95720

33. Aldehyde:NAD+ oxidoreductase, EC 1.2.1.3
   H2O + NAD + Perillaldehyde <-> 2 H+ + NADH + Perillic acid  (cytosol)
   Genes: SGB_006__k141_11288_1 or SGB_006__k141_14579_1 or SGB_006__k141_28413_9 or SGB_006__k141_37182_3 or SGB_006__k141_39141_5 or SGB_006__k141_42288_2 or SGB_006__k141_51712_3
   KEGG R06366; MetaNetX MNXR110183

34. 1-hydroxymethylnaphthalene:NAD+ oxidoreductase, EC 1.1.1.1
   NAD + 1-Naphthalenemethanol <-> H+ + NADH + 1-Naphthaldehyde  (cytosol)
   Genes: SGB_006__k141_11288_1 or SGB_006__k141_39141_3 or SGB_006__k141_8422_6
   KEGG R06917; MetaNetX MNXR110642

35. (2-naphthyl)methanol:NAD+ oxidoreductase, EC 1.1.1.1
   NAD + (2-Naphthyl)methanol <-> H+ + NADH + 2-Naphthaldehyde  (cytosol)
   Genes: SGB_006__k141_11288_1 or SGB_006__k141_39141_3 or SGB_006__k141_8422_6
   KEGG R06927; MetaNetX MNXR110652

36. Trichloroethanol:NAD+ oxidoreductase, EC 1.1.1.1
   H+ + NADH + Chloral hydrate -> H2O + NAD + Trichloroethanol  (cytosol)
   Genes: SGB_006__k141_11288_1 or SGB_006__k141_39141_3 or SGB_006__k141_8422_6
   KEGG R07105; MetaNetX MNXR110813

37. 1-octanal dehydrogenase (NAD+), EC 1.2.1.3
   H2O + NAD + octanal <-> 2 H+ + NADH + octanoate  (cytosol)
   Genes: SGB_006__k141_11288_1 or SGB_006__k141_14579_1 or SGB_006__k141_28413_9 or SGB_006__k141_37182_3 or SGB_006__k141_39141_5 or SGB_006__k141_42288_2 or SGB_006__k141_51712_3
   MetaNetX MNXR95760

38. fatty aldehyde dehydrogenase, EC 1.2.1.3
   H2O + NAD + 1-Octanal <-> 2 H+ + NADH + octanoate  (cytosol)
   Genes: SGB_006__k141_11288_1 or SGB_006__k141_14579_1 or SGB_006__k141_28413_9 or SGB_006__k141_37182_3 or SGB_006__k141_39141_5 or SGB_006__k141_42288_2 or SGB_006__k141_51712_3

39. alcophosphamide:NAD+ oxidoreductase, EC 1.1.1.1
   H+ + NADH + Aldophosphamide <-> NAD + Alcophosphamide  (cytosol)
   Genes: SGB_006__k141_11288_1 or SGB_006__k141_39141_3 or SGB_006__k141_8422_6
   KEGG R08281; MetaNetX MNXR111836

40. 2-phenyl-1,3-propanediol monocarbamate:NAD+ oxidoreductase, EC 1.1.1.1
   NAD + 2-Phenyl-1,3-propanediol monocarbamate <-> H+ + NADH + 3-Carbamoyl-2-phenylpropionaldehyde  (cytosol)
   Genes: SGB_006__k141_11288_1 or SGB_006__k141_39141_3 or SGB_006__k141_8422_6
   KEGG R08306; MetaNetX MNXR111858

41. 4-hydroxy-5-phenyltetrahydro-1,3-oxazin-2-one:NAD+ oxidoreductase, EC 1.1.1.1
   NAD + 4-Hydroxy-5-phenyltetrahydro-1,3-oxazin-2-one <-> H+ + NADH + 5-Phenyl-1,3-oxazinane-2,4-dione  (cytosol)
   Genes: SGB_006__k141_11288_1 or SGB_006__k141_39141_3 or SGB_006__k141_8422_6
   KEGG R08310; MetaNetX MNXR111862

42. trans-3-Chloro-2-propene-1-ol:NAD+ oxidoreductase, EC 1.1.1.1
   NAD + trans-3-Chloro-2-propene-1-ol <-> H+ + NADH + 3-Chloroallyl aldehyde  (cytosol)
   Genes: SGB_006__k141_11288_1 or SGB_006__k141_39141_3 or SGB_006__k141_8422_6
   KEGG R05233; MetaNetX MNXR109409

43. cis-3-Chloro-2-propene-1-ol:NAD+ oxidoreductase, EC 1.1.1.1
   NAD + cis-3-Chloro-2-propene-1-ol <-> H+ + NADH + cis-3-Chloroallyl aldehyde  (cytosol)
   Genes: SGB_006__k141_11288_1 or SGB_006__k141_39141_3 or SGB_006__k141_8422_6
   KEGG R05234; MetaNetX MNXR109410

44. 3-Butyn-1-al:NAD+ oxidoreductase, EC 1.2.1.3
   H2O + NAD + 3-Butyn-1-al <-> 2 H+ + NADH + 3-Butynoate  (cytosol)
   Genes: SGB_006__k141_11288_1 or SGB_006__k141_14579_1 or SGB_006__k141_28413_9 or SGB_006__k141_37182_3 or SGB_006__k141_39141_5 or SGB_006__k141_42288_2 or SGB_006__k141_51712_3

Genes: SGB_006__k141_45907_3, SGB_006__k141_55120_1, SGB_006__k141_11288_1, SGB_006__k141_14579_1, SGB_006__k141_28413_9, SGB_006__k141_37182_3, SGB_006__k141_39141_5, SGB_006__k141_42288_2, SGB_006__k141_51712_3, SGB_006__k141_39141_3, SGB_006__k141_8422_6